One subsystem of filtered-Reactions.tbl (DriesClose/Validation-PaRMMoSaHN), a genome-scale metabolic model of an organism or community that the file does not name: 16 reactions and 6 genes.

1. ATP:pyruvate 2-O-phosphotransferase, EC 2.7.1.40
   H+ + ADP + Phosphoenolpyruvate -> Pyruvate + ATP  (cytosol)
   Genes: HFBJIN_02740 or HFBJIN_24670

2. L-Aspartate:2-oxoglutarate aminotransferase, EC 2.6.1.1
   2-Oxoglutarate + L-Aspartate <-> L-Glutamate + Oxaloacetate  (cytosol)
   Genes: HFBJIN_21080 or HFBJIN_22180

3. L-Phenylalanine:2-oxoglutarate aminotransferase, EC 2.6.1.1, 2.6.1.57, 2.6.1.27
   2-Oxoglutarate + L-Phenylalanine <-> L-Glutamate + Phenylpyruvate  (cytosol)
   Genes: HFBJIN_21080 or HFBJIN_22180

4. L-Tyrosine:2-oxoglutarate aminotransferase, EC 2.6.1.1
   2-Oxoglutarate + L-Tyrosine <-> L-Glutamate + p-hydroxyphenylpyruvate  (cytosol)
   Genes: HFBJIN_21080 or HFBJIN_22180

5. L-Cysteine:2-oxoglutarate aminotransferase, EC 2.6.1.1
   2-Oxoglutarate + L-Cysteine <-> L-Glutamate + Mercaptopyruvate  (cytosol)
   Genes: HFBJIN_21080 or HFBJIN_22180

6. L-Cysteate:2-oxoglutarate aminotransferase, EC 2.6.1.1
   2-Oxoglutarate + L-Cysteate <-> L-Glutamate + 3-Sulfopyruvate  (cytosol)
   Genes: HFBJIN_21080 or HFBJIN_22180

7. 3-Sulfino-L-alanine:2-oxoglutarate aminotransferase, EC 2.6.1.1
   2-Oxoglutarate + 3-Sulfinoalanine <-> L-Glutamate + 3-Sulfinopyruvate  (cytosol)
   Genes: HFBJIN_21080 or HFBJIN_22180

8. L-erythro-4-Hydroxyglutamate:2-oxoglutarate aminotransferase, EC 2.6.1.1
   2-Oxoglutarate + (2S,4R)-2-amino-4-hydroxypentanedioate <-> L-Glutamate + (2R)-2-hydroxy-4-oxopentanedioate  (cytosol)
   Genes: HFBJIN_21080 or HFBJIN_22180

9. alanine racemase, EC 5.1.1.10, 5.1.1.1
   L-Alanine <-> D-Alanine  (cytosol)
   Genes: HFBJIN_14255 or HFBJIN_20910

10. GTP:pyruvate 2-O-phosphotransferase, EC 2.7.1.40
   H+ + Phosphoenolpyruvate + GDP -> Pyruvate + GTP  (cytosol)
   Genes: HFBJIN_02740 or HFBJIN_24670

11. CTP:pyruvate 2-O-phosphotransferase, EC 2.7.1.40
   H+ + Phosphoenolpyruvate + CDP -> Pyruvate + CTP  (cytosol)
   Genes: HFBJIN_02740 or HFBJIN_24670

12. UTP:pyruvate 2-O-phosphotransferase, EC 2.7.1.40
   H+ + UDP + Phosphoenolpyruvate -> Pyruvate + UTP  (cytosol)
   Genes: HFBJIN_02740 or HFBJIN_24670

13. ITP:pyruvate 2-O-phosphotransferase, EC 2.7.1.40
   H+ + Phosphoenolpyruvate + IDP -> Pyruvate + ITP  (cytosol)
   Genes: HFBJIN_02740 or HFBJIN_24670

14. dATP:pyruvate 2-O-phosphotransferase, EC 2.7.1.40
   H+ + Phosphoenolpyruvate + dADP -> Pyruvate + dATP  (cytosol)
   Genes: HFBJIN_02740 or HFBJIN_24670

15. dGTP:pyruvate 2-O-phosphotransferase, EC 2.7.1.40
   H+ + Phosphoenolpyruvate + dGDP -> Pyruvate + dGTP  (cytosol)
   Genes: HFBJIN_02740 or HFBJIN_24670

16. NTP:pyruvate O2-phosphotransferase, EC 2.7.1.40
   H+ + Phosphoenolpyruvate + NDP -> Pyruvate + NTP  (cytosol)
   Genes: HFBJIN_02740 or HFBJIN_24670

Genes: HFBJIN_02740, HFBJIN_24670, HFBJIN_21080, HFBJIN_22180, HFBJIN_14255, HFBJIN_20910

Subsystem: anaerobic energy metabolism (invertebrates, cytosol)